MGYG000316505.gff (ParkinsonLab/ChickenGIT_modeling): fatty acid biosynthesis initiation I
Organism: an organism or community that the file does not name
12 reactions and 7 genes.

reaction | equation | compartment | EC | gene rule | PMID
rxn05321_c0: Acetyl-CoA carbon-dioxide ligase | Acetyl-CoA + carboxybiotin → Malonyl-CoA + BIOT | cytosol | 2.1.3.15 | MGYG000316505_4_31393_32232 and MGYG000316505_4_32272_33045 | -
rxn05465_c0: Malonyl-CoA:[acyl-carrier-protein] S-malonyltransferase | Malonyl-CoA + ACP → CoA + Malonyl-acyl-carrierprotein- | cytosol | 2.3.1.39 | MGYG000316505_1_54009_55640 or MGYG000316505_4_26061_26990 or MGYG000316505_4_27081_27743 | -
rxn05343_c0: Octanoyl-[acyl-carrier protein]:malonyl-[acyl-carrier-protein] C-acyltransferase (decarboxylating) | H+ + Octanoyl-ACP + Malonyl-acyl-carrierprotein- → CO2 + 3-oxodecanoyl-acp + ACP | cytosol | 2.3.1.179, 2.3.1.41 | MGYG000316505_1_54009_55640 or MGYG000316505_4_25116_25985 or MGYG000316505_4_27081_27743 or MGYG000316505_4_27783_29009 | -
rxn05349_c0: acetyl-CoA:[acyl-carrier-protein] S-acetyltransferase | Acetyl-CoA + ACP ⇌ CoA + Acetyl-ACP | cytosol | 2.3.1.85, 2.3.1.86 | MGYG000316505_1_54009_55640 or MGYG000316505_4_25116_25985 or MGYG000316505_4_27081_27743 | -
rxn05347_c0: Acyl-[acyl-carrier-protein]:malonyl-[acyl-carrier-protein] C-acyltransferase (decarboxylating) | H+ + Malonyl-acyl-carrierprotein- + Acetyl-ACP → CO2 + Acetoacetyl-ACP + ACP | cytosol | 2.3.1.179, 2.3.1.41 | MGYG000316505_1_54009_55640 or MGYG000316505_4_25116_25985 or MGYG000316505_4_27081_27743 or MGYG000316505_4_27783_29009 | -
rxn05344_c0: Tetradecanoyl-[acyl-carrier protein]:malonyl-[acyl-carrier-protein] C-acyltransferase (decarboxylating) | H+ + Myristoyl-ACP + Malonyl-acyl-carrierprotein- → CO2 + 3-oxohexadecanoyl-acp + ACP | cytosol | 2.3.1.179, 2.3.1.41 | MGYG000316505_1_54009_55640 or MGYG000316505_4_25116_25985 or MGYG000316505_4_27081_27743 or MGYG000316505_4_27783_29009 | -
rxn05345_c0: dodecanoyl-[acyl-carrier-protein]:malonyl-[acyl-carrier-protein] C-acyltransferase (decarboxylating) | H+ + Dodecanoyl-ACP + Malonyl-acyl-carrierprotein- → CO2 + 3-oxotetradecanoyl-acp + ACP | cytosol | 2.3.1.179, 2.3.1.41 | MGYG000316505_1_54009_55640 or MGYG000316505_4_25116_25985 or MGYG000316505_4_27081_27743 or MGYG000316505_4_27783_29009 | -
rxn05346_c0: butyryl-[acyl-carrier protein]:malonyl-[acyl-carrier-protein] C-acyltransferase (decarboxylating) | H+ + Butyryl-ACP + Malonyl-acyl-carrierprotein- → CO2 + 3-Oxohexanoyl-[acp] + ACP | cytosol | 2.3.1.179, 2.3.1.41 | MGYG000316505_1_54009_55640 or MGYG000316505_4_25116_25985 or MGYG000316505_4_27081_27743 or MGYG000316505_4_27783_29009 | -
rxn05348_c0: Decanoyl-[acyl-carrier protein]:malonyl-[acyl-carrier-protein] C-acyltransferase (decarboxylating) | H+ + Decanoyl-ACP + Malonyl-acyl-carrierprotein- → CO2 + 3-oxododecanoyl-acp + ACP | cytosol | 2.3.1.179, 2.3.1.41 | MGYG000316505_1_54009_55640 or MGYG000316505_4_25116_25985 or MGYG000316505_4_27081_27743 or MGYG000316505_4_27783_29009 | -
rxn05350_c0: hexanoyl-[acyl-carrier protein]:malonyl-[acyl-carrier-protein] C-acyltransferase (decarboxylating) | H+ + Hexanoyl-ACP + Malonyl-acyl-carrierprotein- → CO2 + 3-oxooctanoyl-acp + ACP | cytosol | 2.3.1.179, 2.3.1.41 | MGYG000316505_1_54009_55640 or MGYG000316505_4_25116_25985 or MGYG000316505_4_27081_27743 or MGYG000316505_4_27783_29009 | -
rxn08766_c0: beta-ketoacyl-ACP synthase (2) | H+ + Acetyl-CoA + Malonyl-acyl-carrierprotein- → CO2 + CoA + Acetoacetyl-ACP | cytosol | 2.3.1.180 | MGYG000316505_4_25116_25985 | -
rxn06673_c0: Acetyl-CoA:carbon-dioxide ligase (ADP-forming) | Acetyl-CoA + Carboxybiotin-carboxyl-carrier protein → Malonyl-CoA + Holo-[carboxylase] | cytosol | 2.1.3.15 | MGYG000316505_4_31393_32232 and MGYG000316505_4_32272_33045 | -

Genes: MGYG000316505_4_31393_32232, MGYG000316505_4_32272_33045, MGYG000316505_1_54009_55640, MGYG000316505_4_25116_25985, MGYG000316505_4_27081_27743, MGYG000316505_4_27783_29009, MGYG000316505_4_26061_26990